AGORA2 Staphylococcus aureus A6224: Propanoate metabolism
Organism: Staphylococcus aureus A6224
5 reactions and 7 genes.

1. Acetoacetyl Coenzyme A:Acetate Coa-Transferase (AACOAT), EC 6.2.1.16
   Acetoacetate + ATP + CoA -> Acetoacetyl-CoA + AMP + Diphosphate  (cytosol)
   Genes: unknown gene and (SAHG_RS08940 or SAHG_RS09210 or SAHG_RS16405)

2. 2-Oxobutanoate formate lyase (OBTFL), EC 2.3.1.54
   2-Oxobutanoate + CoA -> Formate + Propanoyl-CoA  (cytosol)
   Genes: SAHG_RS09170

3. Phosphate acetyltransferase (PTA2), EC 2.3.1.8
   phosphate + Propanoyl-CoA -> CoA + Propanoyl phosphate  (cytosol)
   Genes: SAHG_RS16470

4. Propionate kinase (PPAKr), EC 2.7.2.1
   ADP + Propanoyl phosphate <-> ATP + Propionate  (cytosol)
   Genes: SAHG_RS08350

5. Acetate Coenzyme A Ligase (ADP-Forming) (ACCOAL), EC 6.2.1.13
   ATP + CoA + Propionate -> ADP + phosphate + Propanoyl-CoA  (cytosol)
   Genes: unknown gene and SAHG_RS08035